One subsystem of 1163743.3 (emmamglass/PATHGENN), a genome-scale metabolic model of Helicobacter pylori HUP-B14: 16 reactions and 21 genes.
The model file names no subsystems; reactions are grouped by the subsystem or pathway that their identifiers have in BiGG, VMH, KEGG or MetaCyc, so a group may be only a fragment of its pathway.
Identifiers like lok:Loa_02491 are KEGG genes, often of other species, which seem to stand in for this genome's matching genes.

reaction | equation | compartment | EC | gene rule | PMID
Acetyl-Coa Synthetase | ATP + CoA + Acetate => Acetyl-CoA + PPi + AMP + H+ | cytosol | 6.2.1.1 | lok:Loa_02491 or hcn:HPB14_01960 | -
pyruvate synthase | Pyruvate + 2 Oxidizedferredoxin + CoA <=> 2 Reducedferredoxin + CO2 + Acetyl-CoA + H+ | cytosol | 1.2.7.-, 1.2.7.1 | hcn:HPB14_05195 or hcn:HPB14_05200 or hcn:HPB14_03740 or hcn:HPB14_05190 or hhp:HPSH112_04070 or hpj:jhp_1035 | -
Phosphoglucomutase | Glucose-1-phosphate <=> D-glucose-6-phosphate | cytosol | 5.4.2.2, 5.4.2.5 | hcn:HPB14_06070 or stur:STURON_00823 | -
Glucose-6-Phosphate Isomerase | D-glucose-6-phosphate <=> beta-D-Glucose 6-phosphate | cytosol | 5.1.3.15, 5.3.1.9 | hcn:HPB14_05520 | -
Glucokinase | beta-D-Glucose + ATP <=> ADP + H+ + beta-D-Glucose 6-phosphate | cytosol | 2.7.1.1, 2.7.1.2 | hcn:HPB14_05155 | -
Glucose-6-Phosphate Isomerase | beta-D-Glucose 6-phosphate <=> D-fructose-6-phosphate | cytosol | 5.3.1.9 | hcn:HPB14_05520 | -
ALCOHOL-DEHYDROG-RXN | Ethanol + NAD <=> NADH + H+ + Acetaldehyde | cytosol | 1.1.1.1, 1.1.1.71 | hya:HY04AAS1_1631 | -
2-Phospho-D-glycerate 2,3-phosphomutase | 3-Phosphoglycerate <=> 2-Phospho-D-glycerate | cytosol | 5.4.2.1, 5.4.2.11, 5.4.2.12 | hcn:HPB14_04735 | -
14-3-2-protein | 2-Phospho-D-glycerate <=> H2O + Phosphoenolpyruvate | cytosol | 4.2.1.11 | hcn:HPB14_00745 | -
ATP:alpha-D-glucose 6-phosphotransferase | ALPHA-D-GLUCOSE + ATP <=> ADP + H+ + 6-O-phosphonato-alpha-D-glucopyranose | cytosol | 2.7.1.1, 2.7.1.2 | hcn:HPB14_05155 | -
RXN-6182 | 6-O-phosphonato-alpha-D-glucopyranose <=> 6-O-phosphonato-beta-D-fructofuranose | cytosol | 5.3.1.9 | hcn:HPB14_05520 | -
D-fructose 1,6-diphosphatase | H2O + 1,6-di-O-phosphonato-beta-D-fructofuranose <=> Phosphate + 6-O-phosphonato-beta-D-fructofuranose | cytosol | 3.1.3.11 | hcn:HPB14_07470 | -
1,6-Diphosphofructose aldolase | 1,6-di-O-phosphonato-beta-D-fructofuranose <=> Glycerone-phosphate + Glyceraldehyde3-phosphate | cytosol | 4.1.2.13 | hpp:HPP12_0173 | -
Triosephosphate Isomerase | Glyceraldehyde3-phosphate <=> Glycerone-phosphate | cytosol | 5.3.1.1 | hcn:HPB14_00940 | -
3-phosphoglyceraldehyde dehydrogenase | NAD + Phosphate + Glyceraldehyde3-phosphate <=> NADH + H+ + 1,3-Bisphospho-D-glycerate | cytosol | 1.2.1.12, 1.2.1.59 | hcn:HPB14_04480 or hcn:HPB14_06440 | -
3-PGK | ATP + 3-Phosphoglycerate <=> ADP + 1,3-Bisphospho-D-glycerate | cytosol | 2.7.2.3 | hcn:HPB14_06435 | -

Subsystem: Glycolysis / Gluconeogenesis